# Fatty acid metabolism - Vitreoscilla filiformis
KEGG pathway vff01212
Organism: Vitreoscilla filiformis (Prokaryotes > Bacteria > Betaproteobacteria > Vitreoscilla)
The steps and any description are KEGG's general ones. This genome's genes are matched to them by orthology.
Class: Pathway map

Fatty acid biosynthesis, elongation (module M00083, complete in this genome)
1) Acetyl-[acyl-carrier protein] + Malonyl-[acyl-carrier protein] => Acetoacetyl-[acp]. Acetyl-[acyl-carrier protein] + Malonyl-[acyl-carrier protein] <=> Acetoacetyl-[acp] + CO2 + Acyl-carrier protein (R04355, EC 2.3.1.179). Catalysed by 3-oxoacyl-[acyl-carrier-protein] synthase II: VITFI_CDS0448.
2) Acetoacetyl-[acp] => (3R)-3-Hydroxybutanoyl-[acyl-carrier protein]. (3R)-3-Hydroxybutanoyl-[acyl-carrier protein] + NADP+ <=> Acetoacetyl-[acp] + NADPH + H+ (R04533, EC 1.1.1.100). Catalysed by 3-oxoacyl-[acyl-carrier protein] reductase: VITFI_CDS0446, VITFI_CDS3081.
3) (3R)-3-Hydroxybutanoyl-[acyl-carrier protein] => But-2-enoyl-[acyl-carrier protein]. (3R)-3-Hydroxybutanoyl-[acyl-carrier protein] <=> But-2-enoyl-[acyl-carrier protein] + H2O (R04428, EC 4.2.1.59). Catalysed by 3-hydroxyacyl-[acyl-carrier-protein] dehydratase: VITFI_CDS2286.
4) But-2-enoyl-[acyl-carrier protein] => Butyryl-[acp]. Butyryl-[acp] + NAD+ <=> But-2-enoyl-[acyl-carrier protein] + NADH + H+ (R04429, EC 1.3.1.9). Catalysed by enoyl-[acyl-carrier protein] reductase I: VITFI_CDS0892, VITFI_CDS1907. Alternatively: Butyryl-[acp] + NADP+ <=> But-2-enoyl-[acyl-carrier protein] + NADPH + H+ (R04430, EC 1.3.1.10). Catalysed by enoyl-[acyl-carrier protein] reductase I: VITFI_CDS0892, VITFI_CDS1907.
5) Butyryl-[acp] + Malonyl-[acyl-carrier protein] => 3-Oxohexanoyl-[acp]. Butyryl-[acp] + Malonyl-[acyl-carrier protein] <=> 3-Oxohexanoyl-[acp] + CO2 + Acyl-carrier protein (R04952, EC 2.3.1.179). Catalysed by 3-oxoacyl-[acyl-carrier-protein] synthase II: VITFI_CDS0448.
6) 3-Oxohexanoyl-[acp] => (3R)-3-Hydroxyhexanoyl-[acyl-carrier protein]. (3R)-3-Hydroxyhexanoyl-[acyl-carrier protein] + NADP+ <=> 3-Oxohexanoyl-[acp] + NADPH + H+ (R04953, EC 1.1.1.100). Catalysed by 3-oxoacyl-[acyl-carrier protein] reductase: VITFI_CDS0446, VITFI_CDS3081.
7) (3R)-3-Hydroxyhexanoyl-[acyl-carrier protein] => trans-Hex-2-enoyl-[acp]. (3R)-3-Hydroxyhexanoyl-[acyl-carrier protein] <=> trans-Hex-2-enoyl-[acp] + H2O (R04954, EC 4.2.1.59). Catalysed by 3-hydroxyacyl-[acyl-carrier-protein] dehydratase: VITFI_CDS2286.
8) trans-Hex-2-enoyl-[acp] => Hexanoyl-[acp]. Hexanoyl-[acp] + NAD+ <=> trans-Hex-2-enoyl-[acp] + NADH + H+ (R04955, EC 1.3.1.9). Catalysed by enoyl-[acyl-carrier protein] reductase I: VITFI_CDS0892, VITFI_CDS1907. Alternatively: Hexanoyl-[acp] + NADP+ <=> trans-Hex-2-enoyl-[acp] + NADPH + H+ (R04956, EC 1.3.1.10). Catalysed by enoyl-[acyl-carrier protein] reductase I: VITFI_CDS0892, VITFI_CDS1907.
9) Hexanoyl-[acp] + Malonyl-[acyl-carrier protein] => 3-Oxooctanoyl-[acp]. Hexanoyl-[acp] + Malonyl-[acyl-carrier protein] <=> 3-Oxooctanoyl-[acp] + CO2 + Acyl-carrier protein (R04957, EC 2.3.1.179). Catalysed by 3-oxoacyl-[acyl-carrier-protein] synthase II: VITFI_CDS0448.
10) 3-Oxooctanoyl-[acp] => (3R)-3-Hydroxyoctanoyl-[acyl-carrier protein]. (3R)-3-Hydroxyoctanoyl-[acyl-carrier protein] + NADP+ <=> 3-Oxooctanoyl-[acp] + NADPH + H+ (R04536, EC 1.1.1.100). Catalysed by 3-oxoacyl-[acyl-carrier protein] reductase: VITFI_CDS0446, VITFI_CDS3081.
11) (3R)-3-Hydroxyoctanoyl-[acyl-carrier protein] => trans-Oct-2-enoyl-[acp]. (3R)-3-Hydroxyoctanoyl-[acyl-carrier protein] <=> trans-Oct-2-enoyl-[acp] + H2O (R04537, EC 4.2.1.59). Catalysed by 3-hydroxyacyl-[acyl-carrier-protein] dehydratase: VITFI_CDS2286.
12) trans-Oct-2-enoyl-[acp] => Octanoyl-[acp]. Octanoyl-[acp] + NAD+ <=> trans-Oct-2-enoyl-[acp] + NADH + H+ (R04958, EC 1.3.1.9). Catalysed by enoyl-[acyl-carrier protein] reductase I: VITFI_CDS0892, VITFI_CDS1907. Alternatively: Octanoyl-[acp] + NADP+ <=> trans-Oct-2-enoyl-[acp] + NADPH + H+ (R04959, EC 1.3.1.10). Catalysed by enoyl-[acyl-carrier protein] reductase I: VITFI_CDS0892, VITFI_CDS1907.
13) Octanoyl-[acp] + Malonyl-[acyl-carrier protein] => 3-Oxodecanoyl-[acp]. Octanoyl-[acp] + Malonyl-[acyl-carrier protein] <=> 3-Oxodecanoyl-[acp] + CO2 + Acyl-carrier protein (R04960, EC 2.3.1.179). Catalysed by 3-oxoacyl-[acyl-carrier-protein] synthase II: VITFI_CDS0448.
14) 3-Oxodecanoyl-[acp] => (3R)-3-Hydroxydecanoyl-[acyl-carrier protein]. (3R)-3-Hydroxydecanoyl-[acyl-carrier protein] + NADP+ <=> 3-Oxodecanoyl-[acp] + NADPH (R04534, EC 1.1.1.100). Catalysed by 3-oxoacyl-[acyl-carrier protein] reductase: VITFI_CDS0446, VITFI_CDS3081.
15) (3R)-3-Hydroxydecanoyl-[acyl-carrier protein] => trans-Dec-2-enoyl-[acp]. (3R)-3-Hydroxydecanoyl-[acyl-carrier protein] <=> trans-Dec-2-enoyl-[acp] + H2O (R04535, EC 4.2.1.59). Catalysed by 3-hydroxyacyl-[acyl-carrier-protein] dehydratase: VITFI_CDS2286.
16) trans-Dec-2-enoyl-[acp] => Decanoyl-[acp]. Decanoyl-[acp] + NAD+ <=> trans-Dec-2-enoyl-[acp] + NADH + H+ (R04961, EC 1.3.1.9). Catalysed by enoyl-[acyl-carrier protein] reductase I: VITFI_CDS0892, VITFI_CDS1907. Alternatively: Decanoyl-[acp] + NADP+ <=> trans-Dec-2-enoyl-[acp] + NADPH + H+ (R04962, EC 1.3.1.10). Catalysed by enoyl-[acyl-carrier protein] reductase I: VITFI_CDS0892, VITFI_CDS1907.
17) Decanoyl-[acp] + Malonyl-[acyl-carrier protein] => 3-Oxododecanoyl-[acp]. Decanoyl-[acp] + Malonyl-[acyl-carrier protein] <=> 3-Oxododecanoyl-[acp] + CO2 + Acyl-carrier protein (R04963, EC 2.3.1.179). Catalysed by 3-oxoacyl-[acyl-carrier-protein] synthase II: VITFI_CDS0448.
18) 3-Oxododecanoyl-[acp] => (3R)-3-Hydroxydodecanoyl-[acyl-carrier protein]. (3R)-3-Hydroxydodecanoyl-[acyl-carrier protein] + NADP+ <=> 3-Oxododecanoyl-[acp] + NADPH + H+ (R04964, EC 1.1.1.100). Catalysed by 3-oxoacyl-[acyl-carrier protein] reductase: VITFI_CDS0446, VITFI_CDS3081.
19) (3R)-3-Hydroxydodecanoyl-[acyl-carrier protein] => trans-Dodec-2-enoyl-[acp]. (3R)-3-Hydroxydodecanoyl-[acyl-carrier protein] <=> trans-Dodec-2-enoyl-[acp] + H2O (R04965, EC 4.2.1.59). Catalysed by 3-hydroxyacyl-[acyl-carrier-protein] dehydratase: VITFI_CDS2286.
20) trans-Dodec-2-enoyl-[acp] => Dodecanoyl-[acyl-carrier protein]. Dodecanoyl-[acyl-carrier protein] + NAD+ <=> trans-Dodec-2-enoyl-[acp] + NADH + H+ (R04724, EC 1.3.1.9). Catalysed by enoyl-[acyl-carrier protein] reductase I: VITFI_CDS0892, VITFI_CDS1907. Alternatively: Dodecanoyl-[acyl-carrier protein] + NADP+ <=> trans-Dodec-2-enoyl-[acp] + NADPH + H+ (R04725, EC 1.3.1.10). Catalysed by enoyl-[acyl-carrier protein] reductase I: VITFI_CDS0892, VITFI_CDS1907.
21) Dodecanoyl-[acyl-carrier protein] + Malonyl-[acyl-carrier protein] => 3-Oxotetradecanoyl-[acp]. Dodecanoyl-[acyl-carrier protein] + Malonyl-[acyl-carrier protein] <=> 3-Oxotetradecanoyl-[acp] + CO2 + Acyl-carrier protein (R04726, EC 2.3.1.179). Catalysed by 3-oxoacyl-[acyl-carrier-protein] synthase II: VITFI_CDS0448.
22) 3-Oxotetradecanoyl-[acp] => (3R)-3-Hydroxytetradecanoyl-[acyl-carrier protein]. (3R)-3-Hydroxytetradecanoyl-[acyl-carrier protein] + NADP+ <=> 3-Oxotetradecanoyl-[acp] + NADPH + H+ (R04566, EC 1.1.1.100). Catalysed by 3-oxoacyl-[acyl-carrier protein] reductase: VITFI_CDS0446, VITFI_CDS3081.
23) (3R)-3-Hydroxytetradecanoyl-[acyl-carrier protein] => trans-Tetradec-2-enoyl-[acp]. (3R)-3-Hydroxytetradecanoyl-[acyl-carrier protein] <=> trans-Tetradec-2-enoyl-[acp] + H2O (R04568, EC 4.2.1.59). Catalysed by 3-hydroxyacyl-[acyl-carrier-protein] dehydratase: VITFI_CDS2286.
24) trans-Tetradec-2-enoyl-[acp] => Tetradecanoyl-[acp]. Tetradecanoyl-[acp] + NAD+ <=> trans-Tetradec-2-enoyl-[acp] + NADH + H+ (R04966, EC 1.3.1.9). Catalysed by enoyl-[acyl-carrier protein] reductase I: VITFI_CDS0892, VITFI_CDS1907. Alternatively: Tetradecanoyl-[acp] + NADP+ <=> trans-Tetradec-2-enoyl-[acp] + NADPH + H+ (R04967, EC 1.3.1.10). Catalysed by enoyl-[acyl-carrier protein] reductase I: VITFI_CDS0892, VITFI_CDS1907.
25) Tetradecanoyl-[acp] + Malonyl-[acyl-carrier protein] => 3-Oxohexadecanoyl-[acp]. Tetradecanoyl-[acp] + Malonyl-[acyl-carrier protein] <=> 3-Oxohexadecanoyl-[acp] + CO2 + Acyl-carrier protein (R04968, EC 2.3.1.179). Catalysed by 3-oxoacyl-[acyl-carrier-protein] synthase II: VITFI_CDS0448.
26) 3-Oxohexadecanoyl-[acp] => (3R)-3-Hydroxypalmitoyl-[acyl-carrier protein]. (3R)-3-Hydroxypalmitoyl-[acyl-carrier protein] + NADP+ <=> 3-Oxohexadecanoyl-[acp] + NADPH + H+ (R04543, EC 1.1.1.100). Catalysed by 3-oxoacyl-[acyl-carrier protein] reductase: VITFI_CDS0446, VITFI_CDS3081.
27) (3R)-3-Hydroxypalmitoyl-[acyl-carrier protein] => trans-Hexadec-2-enoyl-[acp]. (3R)-3-Hydroxypalmitoyl-[acyl-carrier protein] <=> trans-Hexadec-2-enoyl-[acp] + H2O (R04544, EC 4.2.1.59). Catalysed by 3-hydroxyacyl-[acyl-carrier-protein] dehydratase: VITFI_CDS2286.
28) trans-Hexadec-2-enoyl-[acp] => Hexadecanoyl-[acp]. Hexadecanoyl-[acp] + NAD+ <=> trans-Hexadec-2-enoyl-[acp] + NADH + H+ (R04969, EC 1.3.1.9). Catalysed by enoyl-[acyl-carrier protein] reductase I: VITFI_CDS0892, VITFI_CDS1907. Alternatively: Hexadecanoyl-[acp] + NADP+ <=> trans-Hexadec-2-enoyl-[acp] + NADPH + H+ (R04970, EC 1.3.1.10). Catalysed by enoyl-[acyl-carrier protein] reductase I: VITFI_CDS0892, VITFI_CDS1907.

Fatty acid biosynthesis, initiation (module M00082, complete in this genome)
1) Acetyl-CoA => Malonyl-CoA. ATP + Acetyl-CoA + HCO3- <=> ADP + Orthophosphate + Malonyl-CoA (R00742, EC 6.4.1.2). Catalysed by acetyl-CoA carboxylase, biotin carboxylase subunit: VITFI_CDS3088; acetyl-CoA carboxylase carboxyl transferase subunit alpha: VITFI_CDS2191; acetyl-CoA carboxylase carboxyl transferase subunit beta: VITFI_CDS2930; acetyl-CoA carboxylase biotin carboxyl carrier protein: VITFI_CDS3087.
2) Malonyl-CoA => Malonyl-[acyl-carrier protein]. Malonyl-CoA + Acyl-carrier protein <=> CoA + Malonyl-[acyl-carrier protein] (R01626, EC 2.3.1.39). Catalysed by [acyl-carrier-protein] S-malonyltransferase: VITFI_CDS0445.
3) From the substrate of step 1: Acetyl-CoA => Acetyl-[acyl-carrier protein]. Reaction R01624. No gene is listed for this step.
4) Acetyl-[acyl-carrier protein] + Malonyl-[acyl-carrier protein] => Acetoacetyl-[acp]. Reaction R04355 (VITFI_CDS0448), as in step 1 of module M00083.
  Alternative to steps 3-4: Acetyl-CoA + Malonyl-[acyl-carrier protein] => Acetoacetyl-[acp]. Acetyl-CoA + Malonyl-[acyl-carrier protein] <=> Acetoacetyl-[acp] + CoA + CO2 (R10707, EC 2.3.1.180). Catalysed by 3-oxoacyl-[acyl-carrier-protein] synthase III: VITFI_CDS0444.

beta-Oxidation (module M00087, partly present)
1) Palmitoyl-CoA => trans-Hexadec-2-enoyl-CoA. Reaction R01279. No gene is listed for this step.
2) trans-Hexadec-2-enoyl-CoA <=> (S)-3-Hydroxyhexadecanoyl-CoA. (S)-3-Hydroxyhexadecanoyl-CoA <=> trans-Hexadec-2-enoyl-CoA + H2O (R04738, EC 4.2.1.17). Catalysed by enoyl-CoA hydratase: VITFI_CDS3210.
3) (S)-3-Hydroxyhexadecanoyl-CoA <=> 3-Oxopalmitoyl-CoA. (S)-3-Hydroxyhexadecanoyl-CoA + NAD+ <=> 3-Oxopalmitoyl-CoA + NADH + H+ (R04737, EC 1.1.1.35). Catalysed by 3-hydroxyacyl-CoA dehydrogenase: VITFI_CDS2853.
4) 3-Oxopalmitoyl-CoA <=> Tetradecanoyl-CoA + Acetyl-CoA. Tetradecanoyl-CoA + Acetyl-CoA <=> CoA + 3-Oxopalmitoyl-CoA (R03991, EC 2.3.1.16). Catalysed by acetyl-CoA acyltransferase: VITFI_CDS2852.
5) Tetradecanoyl-CoA => trans-Tetradec-2-enoyl-CoA. Reaction R03990. No gene is listed for this step.
6) trans-Tetradec-2-enoyl-CoA <=> (S)-3-Hydroxytetradecanoyl-CoA. (S)-3-Hydroxytetradecanoyl-CoA <=> trans-Tetradec-2-enoyl-CoA + H2O (R04740, EC 4.2.1.17). Catalysed by enoyl-CoA hydratase: VITFI_CDS3210.
7) (S)-3-Hydroxytetradecanoyl-CoA <=> 3-Oxotetradecanoyl-CoA. (S)-3-Hydroxytetradecanoyl-CoA + NAD+ <=> 3-Oxotetradecanoyl-CoA + NADH (R04739, EC 1.1.1.35). Catalysed by 3-hydroxyacyl-CoA dehydrogenase: VITFI_CDS2853.
8) 3-Oxotetradecanoyl-CoA <=> Lauroyl-CoA + Acetyl-CoA. Lauroyl-CoA + Acetyl-CoA <=> CoA + 3-Oxotetradecanoyl-CoA (R03858, EC 2.3.1.16). Catalysed by acetyl-CoA acyltransferase: VITFI_CDS2852.
9) Lauroyl-CoA => 2-trans-Dodecenoyl-CoA. Reaction R03857. No gene is listed for this step.
10) 2-trans-Dodecenoyl-CoA <=> (S)-3-Hydroxydodecanoyl-CoA. (S)-3-Hydroxydodecanoyl-CoA <=> 2-trans-Dodecenoyl-CoA + H2O (R04170, EC 4.2.1.17). Catalysed by enoyl-CoA hydratase: VITFI_CDS3210.
11) (S)-3-Hydroxydodecanoyl-CoA <=> 3-Oxododecanoyl-CoA. (S)-3-Hydroxydodecanoyl-CoA + NAD+ <=> 3-Oxododecanoyl-CoA + NADH + H+ (R04741, EC 1.1.1.35). Catalysed by 3-hydroxyacyl-CoA dehydrogenase: VITFI_CDS2853.
12) 3-Oxododecanoyl-CoA <=> Decanoyl-CoA + Acetyl-CoA. Decanoyl-CoA + Acetyl-CoA <=> CoA + 3-Oxododecanoyl-CoA (R04742, EC 2.3.1.16). Catalysed by acetyl-CoA acyltransferase: VITFI_CDS2852.
13) Decanoyl-CoA => trans-Dec-2-enoyl-CoA. Reaction R04754. No gene is listed for this step.
14) trans-Dec-2-enoyl-CoA <=> (S)-Hydroxydecanoyl-CoA. (S)-Hydroxydecanoyl-CoA <=> trans-Dec-2-enoyl-CoA + H2O (R04744, EC 4.2.1.17). Catalysed by enoyl-CoA hydratase: VITFI_CDS3210.
15) (S)-Hydroxydecanoyl-CoA <=> 3-Oxodecanoyl-CoA. (S)-Hydroxydecanoyl-CoA + NAD+ <=> 3-Oxodecanoyl-CoA + NADH + H+ (R04743, EC 1.1.1.35). Catalysed by 3-hydroxyacyl-CoA dehydrogenase: VITFI_CDS2853.
16) 3-Oxodecanoyl-CoA <=> Octanoyl-CoA + Acetyl-CoA. Octanoyl-CoA + Acetyl-CoA <=> CoA + 3-Oxodecanoyl-CoA (R03778, EC 2.3.1.16). Catalysed by acetyl-CoA acyltransferase: VITFI_CDS2852.
17) Octanoyl-CoA => trans-Oct-2-enoyl-CoA. Reaction R03777. No gene is listed for this step.
18) trans-Oct-2-enoyl-CoA <=> (S)-3-Hydroxyoctanoyl-CoA. (S)-3-Hydroxyoctanoyl-CoA <=> trans-Oct-2-enoyl-CoA + H2O (R04746, EC 4.2.1.17). Catalysed by enoyl-CoA hydratase: VITFI_CDS3210.
19) (S)-3-Hydroxyoctanoyl-CoA <=> 3-Oxooctanoyl-CoA. (S)-3-Hydroxyoctanoyl-CoA + NAD+ <=> 3-Oxooctanoyl-CoA + NADH + H+ (R04745, EC 1.1.1.35). Catalysed by 3-hydroxyacyl-CoA dehydrogenase: VITFI_CDS2853.
20) 3-Oxooctanoyl-CoA <=> Hexanoyl-CoA + Acetyl-CoA. Hexanoyl-CoA + Acetyl-CoA <=> CoA + 3-Oxooctanoyl-CoA (R04747, EC 2.3.1.16). Catalysed by acetyl-CoA acyltransferase: VITFI_CDS2852.
21) Hexanoyl-CoA => trans-Hex-2-enoyl-CoA. Hexanoyl-CoA + FAD <=> trans-Hex-2-enoyl-CoA + FADH2 (R04751, EC 1.3.8.1). Catalysed by butyryl-CoA dehydrogenase: VITFI_CDS1171.
22) trans-Hex-2-enoyl-CoA <=> (S)-Hydroxyhexanoyl-CoA. (S)-Hydroxyhexanoyl-CoA <=> trans-Hex-2-enoyl-CoA + H2O (R04749, EC 4.2.1.17). Catalysed by enoyl-CoA hydratase: VITFI_CDS3210.
23) (S)-Hydroxyhexanoyl-CoA <=> 3-Oxohexanoyl-CoA. (S)-Hydroxyhexanoyl-CoA + NAD+ <=> 3-Oxohexanoyl-CoA + NADH + H+ (R04748, EC 1.1.1.35). Catalysed by 3-hydroxyacyl-CoA dehydrogenase: VITFI_CDS2853.
24) 3-Oxohexanoyl-CoA <=> Butanoyl-CoA + Acetyl-CoA. Acetyl-CoA + Butanoyl-CoA <=> CoA + 3-Oxohexanoyl-CoA (R01177, EC 2.3.1.16, 2.3.1.9). Catalysed by acetyl-CoA C-acetyltransferase: VITFI_CDS1170, VITFI_CDS1506, VITFI_CDS2052, VITFI_CDS3129; acetyl-CoA acyltransferase: VITFI_CDS2852.
25) Butanoyl-CoA <=> Crotonoyl-CoA. Butanoyl-CoA + FAD <=> FADH2 + Crotonoyl-CoA (R01175, EC 1.3.8.1). Catalysed by butyryl-CoA dehydrogenase: VITFI_CDS1171.
26) Crotonoyl-CoA <=> (S)-3-Hydroxybutanoyl-CoA. (S)-3-Hydroxybutanoyl-CoA <=> Crotonoyl-CoA + H2O (R03026, EC 4.2.1.17). Catalysed by enoyl-CoA hydratase: VITFI_CDS3210.
27) (S)-3-Hydroxybutanoyl-CoA <=> Acetoacetyl-CoA. (S)-3-Hydroxybutanoyl-CoA + NAD+ <=> Acetoacetyl-CoA + NADH + H+ (R01975, EC 1.1.1.35). Catalysed by 3-hydroxyacyl-CoA dehydrogenase: VITFI_CDS2853.
28) Acetoacetyl-CoA <=> Acetyl-CoA. 2 Acetyl-CoA <=> CoA + Acetoacetyl-CoA (R00238, EC 2.3.1.16, 2.3.1.9). Catalysed by acetyl-CoA C-acetyltransferase: VITFI_CDS1170, VITFI_CDS1506, VITFI_CDS2052, VITFI_CDS3129; acetyl-CoA acyltransferase: VITFI_CDS2852.

Further reactions
  Hexadecanoic acid => Palmitoyl-CoA. ATP + Hexadecanoic acid + CoA <=> AMP + Palmitoyl-CoA + Diphosphate (R01280, EC 6.2.1.3). Catalysed by long-chain-fatty-acid---CoA ligase: VITFI_CDS1162, VITFI_CDS1234.
  Hexadecanoyl-[acp] => 3-Oxostearoyl-[acp]. Hexadecanoyl-[acp] + Malonyl-[acyl-carrier protein] <=> 3-Oxostearoyl-[acp] + Acyl-carrier protein + CO2 (R07762, EC 2.3.1.179). Catalysed by 3-oxoacyl-[acyl-carrier-protein] synthase II: VITFI_CDS0448.
  3-Oxostearoyl-[acp] => (3R)-3-Hydroxyoctadecanoyl-[acyl-carrier protein]. 3-Oxostearoyl-[acp] + NADPH + H+ <=> (3R)-3-Hydroxyoctadecanoyl-[acyl-carrier protein] + NADP+ (R07763, EC 1.1.1.100). Catalysed by 3-oxoacyl-[acyl-carrier protein] reductase: VITFI_CDS0446, VITFI_CDS3081.
  (3R)-3-Hydroxyoctadecanoyl-[acyl-carrier protein] => (2E)-Octadecenoyl-[acp]. (3R)-3-Hydroxyoctadecanoyl-[acyl-carrier protein] <=> (2E)-Octadecenoyl-[acp] + H2O (R07764, EC 2.3.1.-, 4.2.1.-). Catalysed by 3-hydroxyacyl-[acyl-carrier-protein] dehydratase: VITFI_CDS2286.
  (2E)-Octadecenoyl-[acp] => Octadecanoyl-[acyl-carrier protein]. (2E)-Octadecenoyl-[acp] + NADH + H+ <=> Octadecanoyl-[acyl-carrier protein] + NAD+ (R07765, EC 1.3.1.9). Catalysed by enoyl-[acyl-carrier protein] reductase I: VITFI_CDS0892, VITFI_CDS1907.
  Links Stearoyl-CoA and Oleoyl-CoA. Stearoyl-CoA + 2 Ferrocytochrome b5 + Oxygen + 2 H+ <=> Oleoyl-CoA + 2 Ferricytochrome b5 + 2 H2O (R02222, EC 1.14.19.1). Catalysed by stearoyl-CoA desaturase (Delta-9 desaturase): VITFI_CDS2440.

Modules complete in this genome
  beta-Oxidation, acyl-CoA synthesis (M00086)
  Fatty acid biosynthesis, initiation (M00082)
  Fatty acid biosynthesis, elongation (M00083)
